One subsystem of AGORA2 Escherichia coli BW2952, a genome-scale metabolic model of Escherichia coli BW2952, version 2.01: 11 reactions and 17 genes.

- S-Alkyl-L-cysteine S-oxide <=> 2-aminoacrylic acid + Alkyl sulfenate in the cytosol. S-Alkyl-L-cysteine S-oxide alkyl-sulfenate-lyase, encoded by BWG_RS15070.
- 2 Aryl thiol + Hydroperoxide <=> H2O + alcohol + Oxidized thiol-containing reductant (R-S-S-R) in the cytosol. thiol-containing-reductant:hydroperoxide oxidoreductase, encoded by WP_001068682.1.
- H2O + S-Methyl-3-phospho-1-thio-D-glycerate <=> H+ + S-Methyl-1-thio-D-glycerate + phosphate in the cytosol. S-Methyl-3-phospho-1-thio-D-glycerate phosphohydrolase, encoded by BWG_RS16995 or WP_001031729.1.
- ATP + GTP + H2O + sulfate => 5-adenylyl sulfate(2-) + GDP + phosphate + Diphosphate in the cytosol. Sulfate adenyltransferase (EC 2.7.7.4), encoded by (BWG_RS13760 or WP_000372108.1) and BWG_RS13755.
- 2-Oxoglutarate + O2 + Taurine => Aminoacetaldehyde + CO2 + H+ + Sulfite + Succinate in the cytosol. Taurine dioxygenase (EC 1.14.11.17), encoded by BWG_RS01430.
- 5 H+ + 3 NADPH + Sulfite => 3 H2O + Hydrogen sulfide + 3 NADP+ in the cytosol. sulfite reductase (NADPH2) (EC 1.8.1.2), encoded by 595496.3.2740_14.peg or 595496.3.2741_15.peg.
- 2 Reduced glutathione + thiosulfate(2-) <=> Oxidized glutathione + Hydrogen sulfide + Sulfite in the cytosol. Thiosulfate thiol sulfurtransferase, encoded by WP_000577988.1.
- hydrogen cyanide + thiosulfate(2-) <=> H+ + Sulfite + thiocyanate in the cytosol. Thiosulfate Sulfurtransferase (EC 2.8.1.1), encoded by BWG_RS17205.
- Reduced FMN + O2 + Taurine => Aminoacetaldehyde + FMN + H2O + H+ + Sulfite in the cytosol. FMN-dependent monooxygenase taurine, encoded by WP_000056006.1 or BWG_RS04385.
- H2O + Phosphoadenosine phosphosulfate + Reduced thioredoxin => AMP + 2 H+ + phosphate + Sulfite + Oxidized thioredoxin in the cytosol. AMP,sulfite:thioredoxin-disulfide oxidoreductase(adenosine-5-phosphosulfate-forming) (EC 1.8.4.10), encoded by BWG_RS13810 and unknown gene.
- H+ + NADPH + Oxidized thioredoxin <=> NADP+ + Reduced thioredoxin in the cytosol. Thioredoxin reductase (EC 1.8.1.9), encoded by WP_000537418.1 or BWG_RS04145.

Genes: BWG_RS15070, WP_001068682.1, BWG_RS16995, WP_001031729.1, BWG_RS13810, BWG_RS13760, WP_000372108.1, BWG_RS13755, 595496.3.2740_14.peg, 595496.3.2741_15.peg, BWG_RS01430, WP_000056006.1, BWG_RS04385, BWG_RS17205, WP_000537418.1, BWG_RS04145, WP_000577988.1

Subsystem: Sulfur metabolism